Cardiolipin Biosynthesis CL(14:0/14:0/18:0/26:1(11Z)) (PW008222)

Organism: Saccharomyces cerevisiae S288C
Source: YMDB

Reactions of these enzymes among the pathway's metabolites:
1. PA(14:0/14:0) + hydron + Cytidine triphosphate => Pyrophosphate + CDP-DG(14:0/14:0); enzyme: Phosphatidate cytidylyltransferase (CDS1), Phosphatidate cytidylyltransferase, mitochondrial (TAM41)
2. CDP-DG(14:0/14:0) + Glycerol 3-phosphate => PGP(14:0/14:0) + hydron + Cytidine monophosphate; enzyme: CDP-diacylglycerol--glycerol-3-phosphate 3-phosphatidyltransferase (PGS1)
3. PGP(14:0/14:0) + water => phosphate + PG(14:0/14:0); enzyme: Phosphatidylglycerophosphatase GEP4, mitochondrial (GEP4)
4. PG(14:0/14:0) + CDP-DG(18:0/26:1(11Z)) => Cytidine monophosphate + Hydrogen Ion + CL(14:0/14:0/18:0/26:1(11Z)); enzyme: Cardiolipin synthase (CRD1)
5. CL(14:0/14:0/18:0/26:1(11Z)) => 1-MLCL(0:0/14:0/14:0/18:0); enzyme: Cld1p (N1P9W4)
6. 2-MLCL(14:0/14:0/18:0/0:0) => CL(14:0/14:0/18:0/26:1(11Z)); enzyme: Taz1p (N1NWI7)

Proteins:
Probable 1-acyl-sn-glycerol-3-phosphate acyltransferase (SLC1, YDL052C, P33333); Glycerol-3-phosphate O-acyltransferase 1 (GPT1, YBL011W, P32784); Glycerol-3-phosphate O-acyltransferase 2 (GPT2, YKR067W, P36148); Lysophospholipid acyltransferase (ALE1, YOR175C, Q08548); CDP-diacylglycerol--glycerol-3-phosphate 3-phosphatidyltransferase (PGS1, YCL004W, P25578); Phosphatidate cytidylyltransferase (CDS1, YBR029C, P38221); Cardiolipin synthase (CRD1, YDL142C, Q07560); Lipase 5 (TGL5, YOR081C, Q12043); Lipase 4 (TGL4, YKR089C, P36165); Phosphatidylglycerophosphatase GEP4, mitochondrial (GEP4, YHR100C, P38812); Taz1p (N1NWI7); Cld1p (N1P9W4); Mitochondrial distribution and morphology protein 35 (MDM35, YKL053C-A, O60200); Mitochondrial distribution and morphology protein 10 (MDM10, YAL010C, P18409); Maintenance of mitochondrial morphology protein 1 (MMM1, YLL006W, P41800); Mitochondrial distribution and morphology protein 34 (MDM34, YGL219C, P53083); Phosphatidate cytidylyltransferase, mitochondrial (TAM41, YGR046W, P53230); Protein UPS1, mitochondrial (UPS1, YLR193C, Q05776); Lysophosphatidic acid:oleoyl-CoA acyltransferase 1 (LOA1, YPR139C, Q06508); Mitochondrial distribution and morphology protein 12 (MDM12, YOL009C, Q92328)

Metabolites:
Coenzyme A; Glycerol 3-phosphate; Pyrophosphate; LPA(16:0/0:0); Cytidine triphosphate; Palmityl-CoA; Dihydroxyacetone phosphate; Cytidine monophosphate; NADPH; NADP; hexadec-2-enoyl-CoA; palmitoyl-CoA; hydron; water; phosphate; PA(16:0/16:1(9Z)); CL(14:0/14:0/18:0/26:1(11Z)); 1-MLCL(0:0/14:0/14:0/18:0); 2-MLCL(14:0/14:0/18:0/0:0); CDP-DG(14:0/14:0); CDP-DG(18:0/26:1(11Z)); PA(14:0/14:0); PG(14:0/14:0); Glycerone phosphate; PGP(14:0/14:0)